KBase model GCF_000767055.1: Valine, leucine and isoleucine biosynthesis
Organism: Corynebacterium doosanense CAU 212 = DSM 45436
9 reactions and 8 genes.
The model file names no subsystems; reactions are grouped by the subsystem or pathway that their identifiers have in BiGG, VMH, KEGG or MetaCyc, so a group may be only a fragment of its pathway.

1. (S)-2-Aceto-2-hydroxybutanoate:NADP+ oxidoreductase (isomerizing) (rxn03436_c0), EC 1.1.1.86, 5.4.99.3
   2-Aceto-2-hydroxybutanoate ⇌ (R)-3-Hydroxy-3-methyl-2-oxopentanoate  (cytosol)
   Genes: CDOO_RS06175
   KEGG R05069

2. (R)-2,3-Dihydroxy-3-methylpentanoate:NADP+ oxidoreductase (isomerizing) (rxn03435_c0), EC 1.1.1.86
   NADP + 2,3-Dihydroxy-3-methylvalerate ⇌ NADPH + H+ + (R)-3-Hydroxy-3-methyl-2-oxopentanoate  (cytosol)
   Genes: CDOO_RS06175
   KEGG R05068

3. L-Valine:pyruvate aminotransferase (rxn00904_c0), EC 2.6.1.66
   Pyruvate + L-Valine ⇌ L-Alanine + 3-Methyl-2-oxobutanoate  (cytosol)
   Genes: CDOO_RS11150
   KEGG R01215

4. acetyl-CoA:3-methyl-2-oxobutanoate C-acetyltransferase (thioester-hydrolysing, carboxymethyl-forming) (rxn00902_c0), EC 2.3.3.13, 4.1.3.12
   H2O + Acetyl-CoA + 3-Methyl-2-oxobutanoate → CoA + H+ + 2-Isopropylmalate  (cytosol)
   Genes: CDOO_RS01430
   KEGG R01213

5. 2-Isopropylmalate hydro-lyase (rxn02789_c0), EC 4.2.1.33
   2-Isopropylmalate ⇌ H2O + 2-Isopropylmaleate  (cytosol)
   Genes: CDOO_RS06460 or CDOO_RS06455 or (CDOO_RS06460 and CDOO_RS06455)
   KEGG R03968

6. 3-Isopropylmalate hydro-lyase (rxn02811_c0), EC 4.2.1.33
   3-Isopropylmalate ⇌ H2O + 2-Isopropylmaleate  (cytosol)
   Genes: CDOO_RS06460 or CDOO_RS06455 or (CDOO_RS06460 and CDOO_RS06455)
   KEGG R04001

7. 3-Isopropylmalate:NAD+ oxidoreductase (rxn03062_c0), EC 1.1.1.85
   NAD + 3-Isopropylmalate ⇌ NADH + H+ + 2-isopropyl-3-oxosuccinate  (cytosol)
   Genes: CDOO_RS06215
   KEGG R04426

8. (R)-2,3-Dihydroxy-3-methylpentanoate hydro-lyase (rxn03437_c0), EC 4.2.1.9
   2,3-Dihydroxy-3-methylvalerate → H2O + 3MOP  (cytosol)
   Genes: CDOO_RS06145 and CDOO_RS10925
   KEGG R05070

9. (R)-2,3-Dihydroxy-3-methylbutanoate:NADP+ oxidoreductase (isomerizing) (rxn03068_c0), EC 1.1.1.86
   NADP + 2,3-Dihydroxy-isovalerate ⇌ NADPH + H+ + 2-Oxo-3-hydroxyisovalerate  (cytosol)
   Genes: CDOO_RS06175
   KEGG R04440